One subsystem of TrL2_transposed_filled_constrained (YahyaFarooqi/AntiGEM), a genome-scale metabolic model of Bacillus subtilis subsp. subtilis str. 168: 11 reactions and 18 genes.
The model file names no subsystems; reactions are grouped by the subsystem or pathway that their identifiers have in BiGG, VMH, KEGG or MetaCyc, so a group may be only a fragment of its pathway.

- 3 AMP [extracellular space] + H+ [extracellular space] => 3 AMP [cytosol] + H+ [cytosol]. 3  AMP transport inout via proton symport, no gene assigned. MetaNetX MNXR94856. Closed in the default model.
- H+ [extracellular space] + L-Phenylalanine [extracellular space] => H+ [cytosol] + L-Phenylalanine [cytosol]. L phenylalanine reversible transport via proton symport, no gene assigned. Rhea 28926, 28923; MetaNetX MNXR102635. Closed in the default model.
- Calcium [extracellular space] + H+ [cytosol] => Calcium [cytosol] + H+ [extracellular space]. Calcium transport inout via proton antiporter, encoded by chaA [BSU07920]. MetaNetX MNXR96437.
- Iron (Fe3+) [extracellular space] => Iron (Fe3+) [cytosol]. Ferric iron uptake, plasma membrane, encoded by efeU [BSU38280] and efeM [BSU38270] and efeB [BSU38260]. Rhea 34973, 34972; MetaNetX MNXR99522.
- L-Glutamate [extracellular space] + Sodium [extracellular space] => L-Glutamate [cytosol] + Sodium [cytosol]. Na+/glutamate symport, encoded by tcyP [BSU09130] or gltT [BSU10220]. Rhea 29034, 29033; MetaNetX MNXR100285. Closed in the default model.
- L-Glutamate [extracellular space] + H+ [extracellular space] => L-Glutamate [cytosol] + H+ [cytosol]. L glutamate transport via proton symport  reversible, encoded by gltT [BSU10220] or gltP [BSU02340]. MetaNetX MNXR100300.
- Potassium [extracellular space] => Potassium [cytosol]. Potassium transport via uniport (facilitated diffusion), encoded by kbfO [BSU31322]. Rhea 29463, 29464; MetaNetX MNXR100950.
- Magnesium [extracellular space] => Magnesium [cytosol]. Magnesium transport in/out via permease (no H+), encoded by mgtE [BSU13300] or yfjQ [BSU08000] or yqxL [BSU24740]. Rhea 29827, 29828; MetaNetX MNXR101507.
- H+ [extracellular space] + Sulfate [extracellular space] => H+ [cytosol] + Sulfate [cytosol]. Sulfate transport in via proton symport, encoded by ybaR [BSU01580] or cysP [BSU15580] or yvdB [BSU34660]. Rhea 28575, 28574; MetaNetX MNXR104466.
- H+ [extracellular space] + L-Tryptophan [extracellular space] => H+ [cytosol] + L-Tryptophan [cytosol]. L tryptophan reversible transport via proton symport, encoded by trpP [BSU10010]. Rhea 28882, 28881; MetaNetX MNXR104950.
- D-Glucose [extracellular space] + Phosphoenolpyruvate [cytosol] => D-Glucose 6-phosphate [cytosol] + Pyruvate [cytosol]. D-glucose transport via PEP:Pyr PTS, encoded by ptsG [BSU13890] and ptsH [BSU13900] and ptsI [BSU13910]. MetaNetX MNXR100237.

Genes: chaA, efeU, efeM, efeB, tcyP, gltT, gltP, kbfO, mgtE, yfjQ, yqxL, ybaR, cysP, yvdB, trpP, ptsG, ptsH, ptsI

Subsystem: Transport